One subsystem of AGORA2 Parabacteroides distasonis CL03T12C09, a genome-scale metabolic model of Parabacteroides distasonis CL03T12C09, version 2.01: 11 reactions and 21 genes.
Reactions are grouped by the subsystem they have in other AGORA2 strains.

1. N-acetylglutamate synthase, EC 2.3.1.1
   Acetyl-CoA + L-glutamate → N-acetyl-L-glutamate(2-) + CoA + H+  (cytoplasm)
   Genes: 999416.3.729_3.peg

2. Acetylornithine deacetylase, reversible, EC 3.5.1.14, 3.5.1.16
   N(2)-acetyl-L-ornithine + H2O ⇌ Acetate + Ornithine  (cytoplasm)
   Genes: 999416.3.726_8.peg

3. L Citrulline N5 carbamoyldihydrolase
   L-citrulline + H2O + 2 H+ ⇌ CO2 + Ammonium + Ornithine  (cytoplasm)
   Genes: WP_005862000.1 or HMPREF1075_RS05105 or WP_005857563.1 or WP_005855840.1 or HMPREF1075_RS20875 or HMPREF1075_RS09340

4. Glycine Amidinotransferase, Cytosolic, EC 2.1.4.1
   L-arginine + Glycine ⇌ guanidinoacetic acid + Ornithine  (cytoplasm)
   Genes: fsa or HMPREF1075_RS16870

5. ornithine carbamoyltransferase, EC 2.1.3.3
   Carbamoyl phosphate + Ornithine ⇌ L-citrulline + H+ + phosphate  (cytoplasm)
   Genes: 999416.3.188_22.peg

6. Ornithine Decarboxylase, EC 4.1.1.17
   H+ + Ornithine → CO2 + Putrescine  (cytoplasm)
   Genes: lysA or HMPREF1075_RS01970

7. Spermidine Synthase, EC 2.5.1.16
   S-Adenosylmethioninamine + Putrescine → 5-Methylthioadenosine + H+ + Spermidine  (cytoplasm)

8. N-acetyl-g-glutamyl-phosphate reductase, EC 1.2.1.38
   2-acetamido-5-oxopentanoate + NADP+ + phosphate ⇌ N-acetyl-L-gamma-glutamyl phosphate(3-) + H+ + NADPH  (cytoplasm)
   Genes: 999416.3.923_5.peg

9. Arginase, EC 3.5.3.1
   L-arginine + H2O → Ornithine + Urea  (cytoplasm)
   Genes: rocF or HMPREF1075_RS14490 or HMPREF1075_RS18385 or FQN59_RS10490 or HMPREF1075_RS11440 or WP_005858254.1

10. L-Glutamate 5-Semialdehyde Dehydratase (Spontaneous)
   L-Glutamate 5-semialdehyde → 1-Pyrroline-5-carboxylate + H2O + H+  (cytoplasm)

11. 2-Oxoglutaramate Amidohydrolase, EC 3.5.1.111, 3.5.1.3
   2-oxoglutaramate + H2O → 2-Oxoglutarate + Ammonium  (cytoplasm)
   Genes: HMPREF1075_RS01555

Subsystem: Urea cycle